AGORA2 Escherichia coli KTE155: Lipopolysaccharide biosynthesis
Organism: Escherichia coli KTE155
31 reactions and 33 genes.

1. Glucosyltransferase IV, reversible (GLCTR4r), EC 2.4.1.-
   hydrogenphosphate + Sucrose <=> D-Fructose + D-Glucose 1-phosphate  (cytosol)
   Genes: WP_000810495.1
   MetaNetX MNXR79288

2. 3-deoxy-D-manno-octulosonic-acid 8-phosphate synthease, reversible (KDOPSr), EC 2.5.1.55
   D-Arabinose 5-phosphate + Water + Phosphoenolpyruvate <=> 3-Deoxy-D-manno-octulosonate 8-phosphate + hydrogenphosphate  (cytosol)
   Genes: A319_RS15620
   MetaNetX MNXR3176

3. 3-deoxy-manno-octulosonate-8-phosphatase (KDOPP), EC 3.1.3.45
   Water + 3-Deoxy-D-manno-octulosonate 8-phosphate => 3-Deoxy-D-manno-2-octulosonate + hydrogenphosphate  (cytosol)
   Genes: A319_RS04025
   MetaNetX MNXR3175

4. 3-deoxy-manno-octulosonate cytidylyltransferase (KDOCT2), EC 2.7.7.38
   CTP + 3-Deoxy-D-manno-2-octulosonate => CMP-3-deoxy-D-manno-octulosonate + Diphosphate  (cytosol)
   Genes: (A319_RS16955 or WP_000011603.1) or (A319_RS14820 or WP_000922446.1 or A319_RS18480)
   MetaNetX MNXR69298

5. 3-deoxy-D-manno-octulosonic acid transferase (CDOSKT), EC 2.4.99.13
   CMP-3-deoxy-D-manno-octulosonate + KDO-lipid IV(A) <=> CMP + proton + KDO(2)-lipid IV(A)  (cytosol)
   MetaNetX MNXR3620

6. Endotoxin Synthesis (lauroyl transferase) (EDTXS1), EC 2.3.1.-
   Dodecanoyl-ACP (n-C12:0ACP) + KDO(2)-lipid IV(A) => acyl carrier protein + KDO(2)-lipid IV(A) with laurate  (cytosol)
   Genes: A319_RS16305 or A319_RS08005 or A319_RS10785
   MetaNetX MNXR37169

7. Endotoxin Synthesis (myristoyl transferase) (EDTXS2), EC 2.3.1.-
   KDO(2)-lipid IV(A) with laurate + Myristoyl-ACP (n-C14:0ACP) => acyl carrier protein + KDO(2)-lipid (A)  (cytosol)
   MetaNetX MNXR26675

8. heptosyltransferase I (LPS core synthesis) (HEPT1), EC 2.4.1.-
   ADP-L-glycero-D-manno-heptose + KDO(2)-lipid (A) => ADP + proton + heptosyl-kdo2-lipidA  (cytosol)
   Genes: A319_RS01965
   MetaNetX MNXR2941

9. heptosyltransferase II (LPS core synthesis) (HEPT2), EC 2.4.1.-
   ADP-L-glycero-D-manno-heptose + heptosyl-kdo2-lipidA => ADP + proton + heptosyl-heptosyl-kdo2-lipidA  (cytosol)
   Genes: A319_RS01970
   MetaNetX MNXR2942

10. LPS heptose kinase I (LPS core synthesis) (HEPK1), EC 2.7.1.166
   ATP + heptosyl-heptosyl-kdo2-lipidA => ADP + proton + phospho-heptosyl-heptosyl-kdo2-lipidA  (cytosol)
   Genes: A319_RS01920
   MetaNetX MNXR69227

11. heptosyltransferase III (LPS core synthesis) (HEPT3), EC 2.4.1.-
   ADP-L-glycero-D-manno-heptose + phospho-heptosyl-heptosyl-kdo2-lipidA => ADP + proton + heptosyl-phospho-heptosyl-heptosyl-kdo2-lipidA  (cytosol)
   Genes: A319_RS01910
   MetaNetX MNXR83108

12. LPS heptose kinase II (LPS core synthesis) (HEPK2), EC 2.7.1.167
   ATP + heptosyl-phospho-heptosyl-heptosyl-kdo2-lipidA => ADP + proton + phospho-heptosyl-phospho-heptosyl-heptosyl-kdo2-lipidA  (cytosol)
   Genes: A319_RS01945
   MetaNetX MNXR69228

13. 3-deoxy-D-manno-octulosonic acid transferase III (LPS core biosynthesis) (MOAT3C), EC 2.4.99.12
   CMP-3-deoxy-D-manno-octulosonate + phospho-heptosyl-phospho-heptosyl-heptosyl-kdo2-lipidA => CMP + proton + kdo-phospho-heptosyl-phospho-heptosyl-heptosyl-kdo2-lipidA  (cytosol)
   Genes: A319_RS01950
   MetaNetX MNXR69478

14. rhamnosyltransferase I (LPS core biosynthesis) (RHAT1), EC 2.4.1.-
   dTDP-L-rhamnose + kdo-phospho-heptosyl-phospho-heptosyl-heptosyl-kdo2-lipidA => dTDP + proton + inner core oligosaccharide lipid A (E coli)  (cytosol)
   MetaNetX MNXR94267

15. glucosyltransferase I (LPS core synthesis) (GLCTR1), EC 2.4.1.-
   inner core oligosaccharide lipid A (E coli) + UDPglucose => glucosyl-inner core oligosaccharide lipid A + proton + UDP  (cytosol)
   Genes: A319_RS01915
   MetaNetX MNXR94192

16. galactosyltransferase I (LPS core synthesis) (GALT1), EC 2.4.1.-
   glucosyl-inner core oligosaccharide lipid A + UDPglucose => galactosyl-glucosyl-inner core oligosaccharide lipid A + proton + UDP  (cytosol)
   Genes: A319_RS01930
   MetaNetX MNXR69104

17. glucosyltransferase II (LPS core synthesis) (GLCTR2), EC 2.4.1.-
   galactosyl-glucosyl-inner core oligosaccharide lipid A + UDPglucose => glucosyl-galactosyl-glucosyl-inner core oligosaccharide lipid A + proton + UDP  (cytosol)
   Genes: A319_RS01925
   MetaNetX MNXR69158

18. glucosyltransferase III (LPS core synthesis) (GLCTR3), EC 2.4.1.-
   glucosyl-galactosyl-glucosyl-inner core oligosaccharide lipid A + UDPglucose => glucosyl-glucosyl-galactosyl-glucosyl-inner core oligosaccharide lipid A + proton + UDP  (cytosol)
   MetaNetX MNXR69159

19. heptosyltransferase IV (LPS core synthesis) (HEPT4), EC 2.4.1.56
   ADP-L-glycero-D-manno-heptose + glucosyl-glucosyl-galactosyl-glucosyl-inner core oligosaccharide lipid A => ADP + core oligosaccharide lipid A + proton  (cytosol)
   Genes: A319_RS01955
   MetaNetX MNXR83109

20. 3-deoxy-D-manno-octulosonic acid transferase (MOAT), EC 2.4.99.12
   CMP-3-deoxy-D-manno-octulosonate + 2,3,23-Tetrakis(beta-hydroxymyristoyl)-D-glucosaminyl-1,6-beta-D-glucosamine 1,4-bisphosphate => CMP + proton + KDO-lipid IV(A)  (cytosol)
   MetaNetX MNXR3619

21. sedoheptulose 7-phosphate isomerase (reversible) (S7PIr), EC 5.3.1.-
   Sedoheptulose 7-phosphate <=> D-Glycero-D-manno-heptose 7-phosphate  (cytosol)
   MetaNetX MNXR19002

22. D-glycero-D-manno-heptose 7-phosphate kinase (GMHEPK), EC 2.7.1.167, 2.7.7.70
   ATP + D-Glycero-D-manno-heptose 7-phosphate => ADP + D-Glycero-D-manno-heptose 1,7-bisphosphate + proton  (cytosol)
   MetaNetX MNXR58824

23. D-glycero-D-manno-heptose 1,7-bisphosphate phosphatase (GMHEPPA), EC 3.1.3.82, 3.1.3.83
   D-Glycero-D-manno-heptose 1,7-bisphosphate + Water => D-Glycero-D-manno-heptose 1-phosphate + hydrogenphosphate  (cytosol)
   Genes: A319_RS18350
   MetaNetX MNXR2786

24. D-glycero-D-manno-hepose 1-phosphate adenyltransferase (GMHEPAT), EC 2.7.1.167, 2.7.7.70
   ATP + D-Glycero-D-manno-heptose 1-phosphate + proton => ADP-D-glycero-D-manno-heptose + Diphosphate  (cytosol)
   MetaNetX MNXR74523

25. ADP-D-glycero-D-manno-heptose epimerase (AGMHE), EC 5.1.3.20
   ADP-D-glycero-D-manno-heptose => ADP-L-glycero-D-manno-heptose  (cytosol)
   Genes: A319_RS01975 or WP_001309184.1
   MetaNetX MNXR74422

26. dTDP-4-dehydrorhamnose reductase, reversible (TDPDRRr), EC 1.1.1.133
   dTDP-4-dehydro-6-deoxy-L-mannose(2-) + proton + Nicotinamide adenine dinucleotide phosphate - reduced <=> dTDP-L-rhamnose + Nicotinamide adenine dinucleotide phosphate  (cytosol)
   Genes: A319_RS09800 or A319_RS09800
   MetaNetX MNXR69950

27. UDP-3-O-acetylglucosamine deacetylase (UHGADA), EC 3.5.1.108
   Water + UDP-3-O-(3-hydroxytetradecanoyl)-N-acetylglucosamine => Acetate + UDP-3-O-(3-hydroxytetradecanoyl)-D-glucosamine  (cytosol)
   Genes: WP_000595482.1 or A319_RS18860
   MetaNetX MNXR56025

28. UDP-3-O-(3-hydroxymyristoyl)glucosamine acyltransferase (U23GAAT), EC 2.3.1.191
   (R)-3-Hydroxytetradecanoyl-[acyl-carrier protein] + UDP-3-O-(3-hydroxytetradecanoyl)-D-glucosamine => acyl carrier protein + proton + UDP-2,3-bis(3-hydroxytetradecanoyl)glucosamine  (cytosol)
   Genes: A319_RS18460
   MetaNetX MNXR38093

29. Lipid A disaccaride synthase (LPADSS), EC 2.4.1.182
   2,3-Bis(3-hydroxytetradecanoyl)-beta-D-glucosaminyl 1-phosphate + UDP-2,3-bis(3-hydroxytetradecanoyl)glucosamine => proton + Lipid A Disaccharide + UDP  (cytosol)
   Genes: A319_RS18445 or WP_000139654.1
   MetaNetX MNXR55674

30. Tetraacyldisaccharide 4kinase (TDSK), EC 2.7.1.130
   ATP + Lipid A Disaccharide => ADP + proton + 2,3,23-Tetrakis(beta-hydroxymyristoyl)-D-glucosaminyl-1,6-beta-D-glucosamine 1,4-bisphosphate  (cytosol)
   Genes: WP_000570539.1 or A319_RS16970
   MetaNetX MNXR5010

31. UDP-sugar hydrolase (USHD), EC 3.6.1.45
   Water + UDP-2,3-bis(3-hydroxytetradecanoyl)glucosamine => 2 proton + 2,3-Bis(3-hydroxytetradecanoyl)-beta-D-glucosaminyl 1-phosphate + UMP  (cytosol)
   Genes: A319_RS14460
   MetaNetX MNXR5314

Genes: A319_RS01975, WP_001309184.1, A319_RS16305, A319_RS08005, A319_RS10785, A319_RS01930, A319_RS01915, A319_RS01925, WP_000810495.1, A319_RS18350, A319_RS01920, A319_RS01945, A319_RS01965, A319_RS01970, A319_RS01910, A319_RS01955, A319_RS16955, WP_000011603.1, A319_RS14820, WP_000922446.1, A319_RS18480, A319_RS04025, A319_RS15620, A319_RS18445, WP_000139654.1, A319_RS01950, A319_RS09800, WP_000570539.1, A319_RS16970, A319_RS18460, WP_000595482.1, A319_RS18860, A319_RS14460